Lactobacillus johnsonii strain UMNLJ94 (Tjmoutinho/Lactobacillus): Propanoate metabolism
Organism: Lactobacillus johnsonii
5 reactions and 8 genes.
The model file names no subsystems; reactions are grouped by the subsystem or pathway that their identifiers have in BiGG, VMH, KEGG or MetaCyc, so a group may be only a fragment of its pathway.

1. Malonyl-CoA:pyruvate carboxytransferase (rxn00258_c), EC 2.1.3.1
   Pyruvate + Malonyl-CoA <-> Acetyl-CoA + Oxaloacetate  (cytosol)
   Genes: 33959_._347_._peg_._1793

2. (S)-2-Methyl-3-oxopropanoyl-CoA:pyruvate carboxyltransferase (rxn00678_c), EC 2.1.3.1
   Pyruvate + D-methylmalonyl-CoA <-> Oxaloacetate + Propionyl-CoA  (cytosol)
   Genes: 33959_._347_._peg_._1793

3. propanoyl-CoA:phosphate propanoyltransferase (rxn00670_c), EC 2.3.1.-, 2.3.1.222, 2.3.1.8
   Phosphate + Propionyl-CoA <-> CoA + Propionyl phosphate  (cytosol)
   Genes: 33959_._347_._peg_._1716

4. ATP:propanoate phosphotransferase (rxn00985_c), EC 2.7.2.1, 2.7.2.15
   ATP + Propionate <-> ADP + Propionyl phosphate  (cytosol)
   Genes: 33959_._347_._peg_._360 or 33959_._347_._peg_._678

5. 2-Hydroxybutyrate:NAD+ oxidoreductase (rxn00741_c), EC 1.1.1.27
   NAD + 2-Hydroxybutyrate <-> NADH + H+ + 2-Oxobutyrate  (cytosol)
   Genes: 33959_._347_._peg_._161 or 33959_._347_._peg_._1740 or 33959_._347_._peg_._292 or 33959_._347_._peg_._644

Genes: 33959_._347_._peg_._1793, 33959_._347_._peg_._1716, 33959_._347_._peg_._360, 33959_._347_._peg_._678, 33959_._347_._peg_._161, 33959_._347_._peg_._1740, 33959_._347_._peg_._292, 33959_._347_._peg_._644